One subsystem of SRR9275069.asm1 (Gibbons-Lab/2021_microbiome_course_data), a genome-scale metabolic model of an organism or community that the file does not name: 34 reactions and 4 genes.
The model file names no subsystems; reactions are grouped by the subsystem or pathway that their identifiers have in BiGG, VMH, KEGG or MetaCyc, so a group may be only a fragment of its pathway.

reaction | equation | compartment | EC | gene rule | PMID
Acetyl-CoA C-acyltransferase (hexanoyl-CoA) (r) | Acetyl-CoA + Hexanoyl-CoA (n-C6:0CoA) <-> 3-Oxooctanoyl-CoA + CoA | cytosol | 2.3.1.9 | - | -
3-hydroxyacyl-CoA dehydrogenase (3-oxooctanoyl-CoA) | 3-Oxooctanoyl-CoA + H+ + NADH <-> (S)-3-Hydroxyoctanoyl-CoA + NAD+ | cytosol | 1.1.1.211, 1.1.1.35 | k141_13_24 | -
3-hydroxyacyl-CoA dehydratase (3-hydroxyoctanoyl-CoA) | (S)-3-Hydroxyoctanoyl-CoA <-> H2O + Trans-Oct-2-enoyl-CoA | cytosol | 4.2.1.17, 4.2.1.74 | k141_13_24 | -
Acyl-CoA dehydrogenase (octanoyl-CoA) | FAD + Octanoyl-CoA (n-C8:0CoA) <-> FADH2 + Trans-Oct-2-enoyl-CoA | cytosol | 1.3.3.6, 1.3.8.7, 1.3.8.8, 1.3.99.-, 1.3.99.3 | - | -
3-hydroxyacyl-CoA dehydrogenase (3-oxooctanoyl-CoA) | (S)-3-Hydroxyoctanoyl-CoA + NAD+ -> 3-Oxooctanoyl-CoA + H+ + NADH | cytosol | 1.1.1.211, 1.1.1.35 | k141_13_24 | -
Acetyl-CoA C-acyltransferase (octanoyl-CoA) (r) | Acetyl-CoA + Octanoyl-CoA (n-C8:0CoA) <-> 3-Oxodecanoyl-CoA + CoA | cytosol | 2.3.1.16, 2.3.1.9 | - | -
3-hydroxyacyl-CoA dehydrogenase (3-oxodecanoyl-CoA) | 3-Oxodecanoyl-CoA + H+ + NADH <-> (S)-3-Hydroxydecanoyl-CoA + NAD+ | cytosol | 1.1.1.211, 1.1.1.35 | k141_13_24 | -
3-hydroxyacyl-CoA dehydratase (3-hydroxydecanoyl-CoA) | (S)-3-Hydroxydecanoyl-CoA <-> Trans-Dec-2-enoyl-CoA + H2O | cytosol | 4.2.1.17, 4.2.1.74 | k141_13_24 | -
3-hydroxyacyl-CoA dehydrogenase (3-oxodecanoyl-CoA) | (S)-3-Hydroxydecanoyl-CoA + NAD+ -> 3-Oxodecanoyl-CoA + H+ + NADH | cytosol | 1.1.1.211, 1.1.1.35 | k141_13_24 | -
Acetyl-CoA carboxylase | Acetyl-CoA + ATP + Bicarbonate -> ADP + H+ + Malonyl CoA + Phosphate | cytosol | 6.4.1.2 | k141_46_7 or k141_46_8 or (k141_46_7 and k141_46_8) | -
Malonyl-CoA-ACP transacylase | Acyl carrier protein + Malonyl CoA <-> CoA + Malonyl-[acyl-carrier protein] | cytosol | 2.3.1.-, 2.3.1.0, 2.3.1.39, 2.3.1.85, 2.3.1.86 | k141_46_6 | -
3-cis-2-trans-enoyl-CoA isomerase | Tetradecenoyl-CoA (n-C14:1CoA) <-> Trans-Tetradec-2-enoyl-CoA | cytosol | 5.3.3.8 | k141_13_24 | -
3-hydroxyacyl-CoA dehydratase (3-hydroxytetradecanoyl-CoA) | (S)-3-Hydroxytetradecanoyl-CoA <-> H2O + Trans-Tetradec-2-enoyl-CoA | cytosol | 4.2.1.17, 4.2.1.74 | k141_13_24 | -
3-cis-2-trans-enoyl-CoA isomerase | Hexadecenoyl-CoA (n-C16:1CoA) <-> Trans-Hexadec-2-enoyl-CoA | cytosol | 5.3.3.8 | k141_13_24 | -
3-hydroxyacyl-CoA dehydratase (3-hydroxyhexadecanoyl-CoA) | (S)-3-Hydroxyhexadecanoyl-CoA <-> H2O + Trans-Hexadec-2-enoyl-CoA | cytosol | 4.2.1.17, 4.2.1.74 | k141_13_24 | -
3-cis-2-trans-enoyl-CoA isomerase | Octadecenoyl-CoA (n-C18:1CoA) <-> Trans-Octadec-2-enoyl-CoA | cytosol | 5.3.3.8 | k141_13_24 | -
3-hydroxyacyl-CoA dehydratase (3-hydroxyoctadecanoyl-CoA) | (S)-3-Hydroxyoctadecanoyl-CoA <-> H2O + Trans-Octadec-2-enoyl-CoA | cytosol | 4.2.1.134, 4.2.1.17 | k141_13_24 | -
3-hydroxyacyl-CoA dehydrogenase (3-hydroxyacyl-CoA dehydrogenase (3-oxovaleryl-CoA)) | 3-Ocopentanoyl-CoA + H+ + NADH <-> 3-Hydroxypentoyl-CoA + NAD+ | cytosol | - | k141_13_24 | -
3-hydroxyacyl-CoA dehydratase (3-hydroxypentanoyl-CoA) | 3-Hydroxypentoyl-CoA <-> H2O + Pent-2-enoyl-CoA | cytosol | - | k141_13_24 | -
3-hydroxyacyl-CoA dehydratase (3-hydroxybutanoyl-CoA) | (S)-3-Hydroxybutanoyl-CoA <-> Crotonoyl-CoA + H2O | cytosol | 4.2.1.150, 4.2.1.17, 4.2.1.55 | k141_13_24 | -
3-hydroxyacyl-CoA dehydratase (3-hydroxyhexanoyl-CoA) | (S)-3-Hydroxyhexanoyl-CoA <-> H2O + Trans-Hex-2-enoyl-CoA | cytosol | 4.2.1.17, 4.2.1.74 | k141_13_24 | -
3-hydroxyacyl-CoA dehydratase (3-hydroxydodecanoyl-CoA) | (S)-3-Hydroxydodecanoyl-CoA <-> Trans-Dodec-2-enoyl-CoA + H2O | cytosol | 4.2.1.17, 4.2.1.74 | k141_13_24 | -
3-hydroxyacyl-CoA dehydrogenase (acetoacetyl-CoA) | Acetoacetyl-CoA + H+ + NADH <-> (S)-3-Hydroxybutanoyl-CoA + NAD+ | cytosol | 1.1.1.35 | k141_13_24 | -
3-hydroxyacyl-CoA dehydrogenase (acetoacetyl-CoA) | (S)-3-Hydroxybutanoyl-CoA + NAD+ -> Acetoacetyl-CoA + H+ + NADH | cytosol | 1.1.1.35 | k141_13_24 | -
3-hydroxyacyl-CoA dehydrogenase (3-oxohexanoyl-CoA) | 3-Oxohexanoyl-CoA + H+ + NADH <-> (S)-3-Hydroxyhexanoyl-CoA + NAD+ | cytosol | 1.1.1.211, 1.1.1.35 | k141_13_24 | -
3-hydroxyacyl-CoA dehydrogenase (3-oxohexanoyl-CoA) | (S)-3-Hydroxyhexanoyl-CoA + NAD+ -> 3-Oxohexanoyl-CoA + H+ + NADH | cytosol | 1.1.1.211, 1.1.1.35 | k141_13_24 | -
3-hydroxyacyl-CoA dehydrogenase (3-oxododecanoyl-CoA) | 3-Oxododecanoyl-CoA + H+ + NADH <-> (S)-3-Hydroxydodecanoyl-CoA + NAD+ | cytosol | 1.1.1.211, 1.1.1.35 | k141_13_24 | -
3-hydroxyacyl-CoA dehydrogenase (3-oxododecanoyl-CoA) | (S)-3-Hydroxydodecanoyl-CoA + NAD+ -> 3-Oxododecanoyl-CoA + H+ + NADH | cytosol | 1.1.1.211, 1.1.1.35 | k141_13_24 | -
3-hydroxyacyl-CoA dehydrogenase (3-oxotetradecanoyl-CoA) | 3-Oxotetradecanoyl-CoA + H+ + NADH <-> (S)-3-Hydroxytetradecanoyl-CoA + NAD+ | cytosol | 1.1.1.211, 1.1.1.35 | k141_13_24 | -
3-hydroxyacyl-CoA dehydrogenase (3-oxotetradecanoyl-CoA) | (S)-3-Hydroxytetradecanoyl-CoA + NAD+ -> 3-Oxotetradecanoyl-CoA + H+ + NADH | cytosol | 1.1.1.211, 1.1.1.35 | k141_13_24 | -
3-hydroxyacyl-CoA dehydrogenase (3-oxohexadecanoyl-CoA) | 3-Oxohexadecanoyl-CoA + H+ + NADH <-> (S)-3-Hydroxyhexadecanoyl-CoA + NAD+ | cytosol | 1.1.1.211, 1.1.1.35 | k141_13_24 | -
3-hydroxyacyl-CoA dehydrogenase (3-oxohexadecanoyl-CoA) | (S)-3-Hydroxyhexadecanoyl-CoA + NAD+ -> 3-Oxohexadecanoyl-CoA + H+ + NADH | cytosol | 1.1.1.211, 1.1.1.35 | k141_13_24 | -
3-hydroxyacyl-CoA dehydrogenase (3-oxooctadecanoyl-CoA), peroxisomal | 3-Oxooctadecanoyl-CoA + H+ + NADH <-> (S)-3-Hydroxyoctadecanoyl-CoA + NAD+ | cytosol | 1.1.1.35 | k141_13_24 | -
3-hydroxyacyl-CoA dehydrogenase (3-oxooctadecanoyl-CoA) | (S)-3-Hydroxyoctadecanoyl-CoA + NAD+ -> 3-Oxooctadecanoyl-CoA + H+ + NADH | cytosol | 1.1.1.35 | k141_13_24 | -

Genes: k141_46_7, k141_46_8, k141_13_24, k141_46_6

Subsystem: Membrane Lipid Metabolism